modelPP_Inulinase (edkerk/pcSecYeastSpecies): Reactions with no subsystem (part 69 of 128)
Organism: Komagataella phaffii GS115
18092 reactions and 849 genes.

12198. PAS chr2-1 0807 M9 ERAD misfold sec Kar2p complex (PAS_chr2-1_0807_misfold_ERAD_sec_Kar2p_complex)
   41 ATP + 41 H2O + PAS_chr2-1_0807_M9 → 41 ADP + 41 Phosphate + 41 H+ + PAS_chr2-1_0807_M9_misf  (endoplasmic reticulum)

12199. PAS chr2-1 0807 M9 ERAD2B (PAS_chr2-1_0807_ERAD2B)
   PAS_chr2-1_0807_M9_misf → PAS_chr2-1_0807_M9_misf_G1  (endoplasmic reticulum)

12200. PAS_chr2-1_0807_M9_ER demanosylation_s_ERAD3A_sec_Mns1p_complex (PAS_chr2-1_0807_ERAD3A_sec_Mns1p_complex)
   2 H2O + PAS_chr2-1_0807_M9_misf_G1 → 2 D-Mannose + PAS_chr2-1_0807_M9_misf_G2  (endoplasmic reticulum)

12201. PAS_chr2-1_0807_M9_ERNG_FL_NG_Htm1p_Pdi1P complex ER demanosylation (PAS_chr2-1_0807_ERAD4A_sec_Mnl1p_Pdi1p_complex)
   2 H2O + PAS_chr2-1_0807_M9_misf_G2 → 2 D-Mannose + PAS_chr2-1_0807_M9_misf_G3  (endoplasmic reticulum)

12202. PAS chr2-1 0807 M9 GPImisfoldII (PAS_chr2-1_0807_ERAD5B)
   PAS_chr2-1_0807_M9_misf_G3 → PAS_chr2-1_0807_M9_misf_G4  (endoplasmic reticulum)

12203. PAS_chr2-1_0807_M9_Survaliancecplx formation of misfoled protein_Yos9p_Hrd3p_Hrd1p_Usa1p_Der1p (PAS_chr2-1_0807_ERADL_sec_Ubc6p_Ubc7p_Yos9p_Hrd1p_Hrd3p_Der1p_Usa1p_complex)
   PAS_chr2-1_0807_M9_misf_G4 → PAS_chr2-1_0807_M9_misf_G5  (endoplasmic reticulum)

12204. PAS chr2-1 0807 M9 cycle accumulation (PAS_chr2-1_0807_cycle_accumulation)
   PAS_chr2-1_0807_M9_misf → PAS_chr2-1_0807_M9_misf2  (endoplasmic reticulum)

12205. PAS chr2-1 0807 M9 cycle accumulation sec acc kar2p complex (PAS_chr2-1_0807_cycle_accumulation_sec_acc_Kar2p_complex)
   410 ATP + 410 H2O + PAS_chr2-1_0807_M9_misf2 → 410 ADP + 410 Phosphate + 410 H+ + PAS_chr2-1_0807_M9_misfolding_acc  (endoplasmic reticulum)

12206. PAS_chr2-1_0850_Post_translation_PSTA_sec_RAC_complex
   PAS_chr2-1_0850_peptide → PAS_chr2-1_0850_translocate_1  (cytoplasm)

12207. PAS_chr2-1_0850_Post_translation_PSTA_sec_Ssa1_Ydj1_Snl1_complex
   H2O + ATP + PAS_chr2-1_0850_translocate_1 → H+ + Phosphate + ADP + PAS_chr2-1_0850_translocate_2  (cytoplasm)

12208. PAS_chr2-1_0850_Post_translation_PSTA_sec_SEC61SEC63C_complex
   PAS_chr2-1_0850_translocate_2 → PAS_chr2-1_0850_translocate_3  (cytoplasm)

12209. PAS_chr2-1_0870 folding into c (PAS_chr2-1_0870_folding_c)
   PAS_chr2-1_0870_peptide → PAS_chr2-1_0870_folding  (cytoplasm)

12210. PAS_chr2-1_0870 Misfolding (PAS_chr2-1_0870_misfold_c)
   PAS_chr2-1_0870_folding → PAS_chr2-1_0870_misfolding  (cytoplasm)

12211. PAS_chr2-1_0870 Misfolding (PAS_chr2-1_0870_degradation_misfolding_c)
   PAS_chr2-1_0870_misfolding → PAS_chr2-1_0870_subunit  (cytoplasm)

12212. r_PAS_chr2-1_0870_subunit_degradation
   843 H2O + 843 ATP + PAS_chr2-1_0870_subunit → 843 H+ + 843 Phosphate + 28 L-Glutamine + 50 L-Glutamate + 843 ADP + 10 L-Methionine + 59 L-Serine + 20 L-Alanine + 45 L-Aspartate + 29 Glycine + 47 L-Asparagine + 32 L-Arginine + 7 L-Tryptophan + 27 L-Phenylalanine + 48 L-Lysine + 28 L-Tyrosine + 37 L-Threonine + 7 L-Cysteine + 74 L-Leucine + 16 L-Histidine + 28 L-Valine + 23 L-Proline + 35 L-Isoleucine  (cytoplasm)

12213. PAS_chr2-1_0871 folding into c (PAS_chr2-1_0871_folding_c)
   PAS_chr2-1_0871_peptide → PAS_chr2-1_0871_folding  (cytoplasm)

12214. PAS_chr2-1_0871 Misfolding (PAS_chr2-1_0871_misfold_c)
   PAS_chr2-1_0871_folding → PAS_chr2-1_0871_misfolding  (cytoplasm)

12215. PAS_chr2-1_0871 Misfolding (PAS_chr2-1_0871_degradation_misfolding_c)
   PAS_chr2-1_0871_misfolding → PAS_chr2-1_0871_subunit  (cytoplasm)

12216. r_PAS_chr2-1_0871_subunit_degradation
   691 H2O + 691 ATP + PAS_chr2-1_0871_subunit → 691 H+ + 691 Phosphate + 22 L-Glutamine + 35 L-Glutamate + 691 ADP + 10 L-Methionine + 41 L-Serine + 31 L-Alanine + 65 L-Aspartate + 31 Glycine + 28 L-Asparagine + 19 L-Arginine + 5 L-Tryptophan + 12 L-Phenylalanine + 37 L-Lysine + 6 L-Tyrosine + 33 L-Threonine + 4 L-Cysteine + 43 L-Leucine + 11 L-Histidine + 32 L-Valine + 32 L-Proline + 36 L-Isoleucine  (cytoplasm)

12217. PAS_chr2-1_0878_Post_translation_PSTA_sec_RAC_complex
   PAS_chr2-1_0878_peptide → PAS_chr2-1_0878_translocate_1  (cytoplasm)

12218. PAS_chr2-1_0878_Post_translation_PSTA_sec_Ssa1_Ydj1_Snl1_complex
   H2O + ATP + PAS_chr2-1_0878_translocate_1 → H+ + Phosphate + ADP + PAS_chr2-1_0878_translocate_2  (cytoplasm)

12219. PAS_chr2-1_0878_Post_translation_PSTA_sec_SEC61SEC63C_complex
   PAS_chr2-1_0878_translocate_2 → PAS_chr2-1_0878_translocate_3  (cytoplasm)

12220. PAS_chr2-1_0878_ERNG_NG_OSTC_complex ER N-glycosylation (PAS_chr2-1_0878_ERNG_NG_sec_OSTC_complex)
   2 (Glc)3(GlcNAc)2(Man)9(PP-Dol)1 + PAS_chr2-1_0878 → 2 Dolichyl phosphate + PAS_chr2-1_0878_G3M9  (endoplasmic reticulum)

12221. PAS_chr2-1_0878_ERNG_FLI_NG_Cwh41p_complex ER Glycan trimming I (PAS_chr2-1_0878_ERNG_FLI_NG_sec_Cwh41p_complex)
   2 H2O + PAS_chr2-1_0878_G3M9 → 2 D-Glucose + PAS_chr2-1_0878_G2M9  (endoplasmic reticulum)

12222. PAS_chr2-1_0878_ERNG_FLII_NG_Rot2p_complex ER Glycan trimming II (PAS_chr2-1_0878_ERNG_FLII_NG_sec_Rot2p_complex)
   2 H2O + PAS_chr2-1_0878_G2M9 → 2 D-Glucose + PAS_chr2-1_0878_G1M9  (endoplasmic reticulum)

12223. PAS_chr2-1_0878_ERNG_FLIII_NG_Rot2p_complex ER Glycan trimming III (PAS_chr2-1_0878_ERNG_FLIII_NG_sec_Rot2p_complex)
   2 H2O + PAS_chr2-1_0878_G1M9 → 2 D-Glucose + PAS_chr2-1_0878_M9  (endoplasmic reticulum)

12224. PAS_chr2-1_0878_ERNG_FLIV_NG_Mns1p_complex ER demanosylation I (PAS_chr2-1_0878_ERNG_FLIV_NG_sec_Mns1p_complex)
   2 H2O + PAS_chr2-1_0878_M9 → 2 D-Mannose + PAS_chr2-1_0878_M8  (endoplasmic reticulum)

12225. PAS_chr2-1_0878_M8_COPII_TransM_ERGL1B_sec_Sec12p_Sar1p_Sec23p_Sec24p_Bet1p_Bos1p_complex Pre budding complex forming for soluble proteins (PAS_chr2-1_0878_COPII_TransM_ERGL1B_sec_Sec12p_Sar1p_Sec23p_Sec24p_Bet1p_Bos1p_complex)
   H2O + GTP + PAS_chr2-1_0878_M8 → Phosphate + H+ + GDP + PAS_chr2-1_0878_M8_COP_coated  (endoplasmic reticulum)

12226. PAS_chr2-1_0878_M8_COPII_TransM_ERGL1B_sec_Sec12p_Sar1p_Shl23p_Lst1p_Bet1p_Bos1p_complex Pre budding complex forming for soluble proteins (PAS_chr2-1_0878_COPII_TransM_ERGL1B_sec_Sec12p_Sar1p_Shl23p_Lst1p_Bet1p_Bos1p_complex)
   H2O + GTP + PAS_chr2-1_0878_M8 → Phosphate + H+ + GDP + PAS_chr2-1_0878_M8_COP_coated  (endoplasmic reticulum)

12227. PAS chr2-1 0878 M9 ERAD misfold sec Kar2p complex (PAS_chr2-1_0878_misfold_ERAD_sec_Kar2p_complex)
   16 ATP + 16 H2O + PAS_chr2-1_0878_M9 → 16 ADP + 16 Phosphate + 16 H+ + PAS_chr2-1_0878_M9_misf  (endoplasmic reticulum)

12228. PAS chr2-1 0878 M9 ERAD2B (PAS_chr2-1_0878_ERAD2B)
   PAS_chr2-1_0878_M9_misf → PAS_chr2-1_0878_M9_misf_G1  (endoplasmic reticulum)

12229. PAS_chr2-1_0878_M9_ER demanosylation_s_ERAD3A_sec_Mns1p_complex (PAS_chr2-1_0878_ERAD3A_sec_Mns1p_complex)
   2 H2O + PAS_chr2-1_0878_M9_misf_G1 → 2 D-Mannose + PAS_chr2-1_0878_M9_misf_G2  (endoplasmic reticulum)

12230. PAS_chr2-1_0878_M9_ERNG_FL_NG_Htm1p_Pdi1P complex ER demanosylation (PAS_chr2-1_0878_ERAD4A_sec_Mnl1p_Pdi1p_complex)
   2 H2O + PAS_chr2-1_0878_M9_misf_G2 → 2 D-Mannose + PAS_chr2-1_0878_M9_misf_G3  (endoplasmic reticulum)

12231. PAS chr2-1 0878 M9 GPImisfoldII (PAS_chr2-1_0878_ERAD5B)
   PAS_chr2-1_0878_M9_misf_G3 → PAS_chr2-1_0878_M9_misf_G4  (endoplasmic reticulum)

12232. PAS chr2-1 0878 M9 sec Ubc6p Ubc7p Hrd1p Hrd3p Der1p complex (PAS_chr2-1_0878_ERADM_sec_Ubc6p_Ubc7p_Hrd1p_Hrd3p_Der1p_complex)
   PAS_chr2-1_0878_M9_misf_G4 → PAS_chr2-1_0878_M9_misf_G5  (endoplasmic reticulum)

12233. PAS chr2-1 0878 M9 ERADM2 sec Ubc6p Ubc7p Doa10p complex (PAS_chr2-1_0878_ERADM2_sec_Ubc6p_Ubc7p_Doa10p_complex)
   PAS_chr2-1_0878_M9_misf_G4 → PAS_chr2-1_0878_M9_misf_G5  (endoplasmic reticulum)

12234. PAS chr2-1 0878 M9 cycle accumulation (PAS_chr2-1_0878_cycle_accumulation)
   PAS_chr2-1_0878_M9_misf → PAS_chr2-1_0878_M9_misf2  (endoplasmic reticulum)

12235. PAS chr2-1 0878 M9 cycle accumulation sec acc kar2p complex (PAS_chr2-1_0878_cycle_accumulation_sec_acc_Kar2p_complex)
   160 ATP + 160 H2O + PAS_chr2-1_0878_M9_misf2 → 160 ADP + 160 Phosphate + 160 H+ + PAS_chr2-1_0878_M9_misfolding_acc  (endoplasmic reticulum)

12236. PAS_chr2-1_0885 folding into c (PAS_chr2-1_0885_folding_c)
   PAS_chr2-1_0885_peptide → PAS_chr2-1_0885_folding  (cytoplasm)

12237. PAS_chr2-1_0885 Misfolding (PAS_chr2-1_0885_misfold_c)
   PAS_chr2-1_0885_folding → PAS_chr2-1_0885_misfolding  (cytoplasm)

12238. PAS_chr2-1_0885 Misfolding (PAS_chr2-1_0885_degradation_misfolding_c)
   PAS_chr2-1_0885_misfolding → PAS_chr2-1_0885_subunit  (cytoplasm)

12239. r_PAS_chr2-1_0885_subunit_degradation
   380 H2O + 380 ATP + PAS_chr2-1_0885_subunit → 380 H+ + 380 Phosphate + 8 L-Glutamine + 23 L-Glutamate + 380 ADP + 9 L-Methionine + 18 L-Serine + 16 L-Alanine + 19 L-Aspartate + 16 Glycine + 9 L-Asparagine + 7 L-Arginine + 4 L-Tryptophan + 15 L-Phenylalanine + 23 L-Lysine + 12 L-Tyrosine + 14 L-Threonine + 5 L-Cysteine + 29 L-Leucine + 10 L-Histidine + 20 L-Valine + 16 L-Proline + 21 L-Isoleucine  (cytoplasm)

12240. PAS_chr2-2_0009_Post_translation_PSTA_sec_RAC_complex
   PAS_chr2-2_0009_peptide → PAS_chr2-2_0009_translocate_1  (cytoplasm)

12241. PAS_chr2-2_0009_Post_translation_PSTA_sec_Ssa1_Ydj1_Snl1_complex
   H2O + ATP + PAS_chr2-2_0009_translocate_1 → H+ + Phosphate + ADP + PAS_chr2-2_0009_translocate_2  (cytoplasm)

12242. PAS_chr2-2_0009_Post_translation_PSTA_sec_SEC61SEC63C_complex
   PAS_chr2-2_0009_translocate_2 → PAS_chr2-2_0009_translocate_3  (cytoplasm)

12243. PAS_chr2-2_0017_Post_translation_PSTA_sec_RAC_complex
   PAS_chr2-2_0017_peptide → PAS_chr2-2_0017_translocate_1  (cytoplasm)

12244. PAS_chr2-2_0017_Post_translation_PSTA_sec_Ssa1_Ydj1_Snl1_complex
   H2O + ATP + PAS_chr2-2_0017_translocate_1 → H+ + Phosphate + ADP + PAS_chr2-2_0017_translocate_2  (cytoplasm)

12245. PAS_chr2-2_0017_Post_translation_PSTA_sec_SEC61SEC63C_complex
   PAS_chr2-2_0017_translocate_2 → PAS_chr2-2_0017_translocate_3  (cytoplasm)

12246. PAS_chr2-2_0017_ERNG_NG_OSTC_complex ER N-glycosylation (PAS_chr2-2_0017_ERNG_NG_sec_OSTC_complex)
   4 (Glc)3(GlcNAc)2(Man)9(PP-Dol)1 + PAS_chr2-2_0017 → 4 Dolichyl phosphate + PAS_chr2-2_0017_G3M9  (endoplasmic reticulum)

12247. PAS_chr2-2_0017_ERNG_FLI_NG_Cwh41p_complex ER Glycan trimming I (PAS_chr2-2_0017_ERNG_FLI_NG_sec_Cwh41p_complex)
   4 H2O + PAS_chr2-2_0017_G3M9 → 4 D-Glucose + PAS_chr2-2_0017_G2M9  (endoplasmic reticulum)

12248. PAS_chr2-2_0017_ERNG_FLII_NG_Rot2p_complex ER Glycan trimming II (PAS_chr2-2_0017_ERNG_FLII_NG_sec_Rot2p_complex)
   4 H2O + PAS_chr2-2_0017_G2M9 → 4 D-Glucose + PAS_chr2-2_0017_G1M9  (endoplasmic reticulum)

12249. PAS_chr2-2_0017_ERNG_FLIII_NG_Rot2p_complex ER Glycan trimming III (PAS_chr2-2_0017_ERNG_FLIII_NG_sec_Rot2p_complex)
   4 H2O + PAS_chr2-2_0017_G1M9 → 4 D-Glucose + PAS_chr2-2_0017_M9  (endoplasmic reticulum)

12250. PAS_chr2-2_0017_ERNG_FLIV_NG_Mns1p_complex ER demanosylation I (PAS_chr2-2_0017_ERNG_FLIV_NG_sec_Mns1p_complex)
   4 H2O + PAS_chr2-2_0017_M9 → 4 D-Mannose + PAS_chr2-2_0017_M8  (endoplasmic reticulum)

12251. PAS_chr2-2_0017_M8_COPII_TransM_ERGL1B_sec_Sec12p_Sar1p_Sec23p_Sec24p_Bet1p_Bos1p_complex Pre budding complex forming for soluble proteins (PAS_chr2-2_0017_COPII_TransM_ERGL1B_sec_Sec12p_Sar1p_Sec23p_Sec24p_Bet1p_Bos1p_complex)
   H2O + GTP + PAS_chr2-2_0017_M8 → Phosphate + H+ + GDP + PAS_chr2-2_0017_M8_COP_coated  (endoplasmic reticulum)

12252. PAS_chr2-2_0017_M8_COPII_TransM_ERGL1B_sec_Sec12p_Sar1p_Shl23p_Lst1p_Bet1p_Bos1p_complex Pre budding complex forming for soluble proteins (PAS_chr2-2_0017_COPII_TransM_ERGL1B_sec_Sec12p_Sar1p_Shl23p_Lst1p_Bet1p_Bos1p_complex)
   H2O + GTP + PAS_chr2-2_0017_M8 → Phosphate + H+ + GDP + PAS_chr2-2_0017_M8_COP_coated  (endoplasmic reticulum)

12253. PAS chr2-2 0017 M9 ERAD misfold sec Kar2p complex (PAS_chr2-2_0017_misfold_ERAD_sec_Kar2p_complex)
   16 ATP + 16 H2O + PAS_chr2-2_0017_M9 → 16 ADP + 16 Phosphate + 16 H+ + PAS_chr2-2_0017_M9_misf  (endoplasmic reticulum)

12254. PAS chr2-2 0017 M9 ERAD2B (PAS_chr2-2_0017_ERAD2B)
   PAS_chr2-2_0017_M9_misf → PAS_chr2-2_0017_M9_misf_G1  (endoplasmic reticulum)

12255. PAS_chr2-2_0017_M9_ER demanosylation_s_ERAD3A_sec_Mns1p_complex (PAS_chr2-2_0017_ERAD3A_sec_Mns1p_complex)
   4 H2O + PAS_chr2-2_0017_M9_misf_G1 → 4 D-Mannose + PAS_chr2-2_0017_M9_misf_G2  (endoplasmic reticulum)

12256. PAS_chr2-2_0017_M9_ERNG_FL_NG_Htm1p_Pdi1P complex ER demanosylation (PAS_chr2-2_0017_ERAD4A_sec_Mnl1p_Pdi1p_complex)
   4 H2O + PAS_chr2-2_0017_M9_misf_G2 → 4 D-Mannose + PAS_chr2-2_0017_M9_misf_G3  (endoplasmic reticulum)

12257. PAS chr2-2 0017 M9 GPImisfoldII (PAS_chr2-2_0017_ERAD5B)
   PAS_chr2-2_0017_M9_misf_G3 → PAS_chr2-2_0017_M9_misf_G4  (endoplasmic reticulum)

12258. PAS_chr2-2_0017_M9_Survaliancecplx formation of misfoled protein_Yos9p_Hrd3p_Hrd1p_Usa1p_Der1p (PAS_chr2-2_0017_ERADL_sec_Ubc6p_Ubc7p_Yos9p_Hrd1p_Hrd3p_Der1p_Usa1p_complex)
   PAS_chr2-2_0017_M9_misf_G4 → PAS_chr2-2_0017_M9_misf_G5  (endoplasmic reticulum)

12259. PAS chr2-2 0017 M9 cycle accumulation (PAS_chr2-2_0017_cycle_accumulation)
   PAS_chr2-2_0017_M9_misf → PAS_chr2-2_0017_M9_misf2  (endoplasmic reticulum)

12260. PAS chr2-2 0017 M9 cycle accumulation sec acc kar2p complex (PAS_chr2-2_0017_cycle_accumulation_sec_acc_Kar2p_complex)
   160 ATP + 160 H2O + PAS_chr2-2_0017_M9_misf2 → 160 ADP + 160 Phosphate + 160 H+ + PAS_chr2-2_0017_M9_misfolding_acc  (endoplasmic reticulum)

12261. PAS_chr2-2_0021_Post_translation_PSTA_sec_RAC_complex
   PAS_chr2-2_0021_peptide → PAS_chr2-2_0021_translocate_1  (cytoplasm)

12262. PAS_chr2-2_0021_Post_translation_PSTA_sec_Ssa1_Ydj1_Snl1_complex
   H2O + ATP + PAS_chr2-2_0021_translocate_1 → H+ + Phosphate + ADP + PAS_chr2-2_0021_translocate_2  (cytoplasm)

12263. PAS_chr2-2_0021_Post_translation_PSTA_sec_SEC61SEC63C_complex
   PAS_chr2-2_0021_translocate_2 → PAS_chr2-2_0021_translocate_3  (cytoplasm)

12264. PAS_chr2-2_0024 folding into c (PAS_chr2-2_0024_folding_c)
   PAS_chr2-2_0024_peptide → PAS_chr2-2_0024_folding  (cytoplasm)

12265. PAS_chr2-2_0024 Misfolding (PAS_chr2-2_0024_misfold_c)
   PAS_chr2-2_0024_folding → PAS_chr2-2_0024_misfolding  (cytoplasm)

12266. PAS_chr2-2_0024 Misfolding (PAS_chr2-2_0024_degradation_misfolding_c)
   PAS_chr2-2_0024_misfolding → PAS_chr2-2_0024_subunit  (cytoplasm)

12267. r_PAS_chr2-2_0024_subunit_degradation
   1526 H2O + 1526 ATP + PAS_chr2-2_0024_subunit → 1526 H+ + 1526 Phosphate + 39 L-Glutamine + 84 L-Glutamate + 1526 ADP + 33 L-Methionine + 66 L-Serine + 112 L-Alanine + 67 L-Aspartate + 86 Glycine + 47 L-Asparagine + 62 L-Arginine + 8 L-Tryptophan + 42 L-Phenylalanine + 65 L-Lysine + 36 L-Tyrosine + 62 L-Threonine + 11 L-Cysteine + 95 L-Leucine + 27 L-Histidine + 96 L-Valine + 58 L-Proline + 79 L-Isoleucine  (cytoplasm)

12268. PAS_chr2-2_0034 folding into c (PAS_chr2-2_0034_folding_c)
   PAS_chr2-2_0034_peptide → PAS_chr2-2_0034_folding  (cytoplasm)

12269. PAS_chr2-2_0034 Misfolding (PAS_chr2-2_0034_misfold_c)
   PAS_chr2-2_0034_folding → PAS_chr2-2_0034_misfolding  (cytoplasm)

12270. PAS_chr2-2_0034 Misfolding (PAS_chr2-2_0034_degradation_misfolding_c)
   PAS_chr2-2_0034_misfolding → PAS_chr2-2_0034_subunit  (cytoplasm)

12271. r_PAS_chr2-2_0034_subunit_degradation
   386 H2O + 386 ATP + PAS_chr2-2_0034_subunit → 386 H+ + 386 Phosphate + 8 L-Glutamine + 18 L-Glutamate + 386 ADP + 6 L-Methionine + 20 L-Serine + 27 L-Alanine + 18 L-Aspartate + 25 Glycine + 9 L-Asparagine + 11 L-Arginine + 2 L-Tryptophan + 12 L-Phenylalanine + 21 L-Lysine + 10 L-Tyrosine + 18 L-Threonine + 3 L-Cysteine + 37 L-Leucine + 5 L-Histidine + 24 L-Valine + 13 L-Proline + 11 L-Isoleucine  (cytoplasm)

12272. PAS_chr2-2_0035_Post_translation_PSTA_sec_RAC_complex
   PAS_chr2-2_0035_peptide → PAS_chr2-2_0035_translocate_1  (cytoplasm)

12273. PAS_chr2-2_0035_Post_translation_PSTA_sec_Ssa1_Ydj1_Snl1_complex
   H2O + ATP + PAS_chr2-2_0035_translocate_1 → H+ + Phosphate + ADP + PAS_chr2-2_0035_translocate_2  (cytoplasm)

12274. PAS_chr2-2_0035_Post_translation_PSTA_sec_SEC61SEC63C_complex
   PAS_chr2-2_0035_translocate_2 → PAS_chr2-2_0035_translocate_3  (cytoplasm)

12275. PAS_chr2-2_0036_Post_translation_PSTA_sec_RAC_complex
   PAS_chr2-2_0036_peptide → PAS_chr2-2_0036_translocate_1  (cytoplasm)

12276. PAS_chr2-2_0036_Post_translation_PSTA_sec_Ssa1_Ydj1_Snl1_complex
   H2O + ATP + PAS_chr2-2_0036_translocate_1 → H+ + Phosphate + ADP + PAS_chr2-2_0036_translocate_2  (cytoplasm)

12277. PAS_chr2-2_0036_Post_translation_PSTA_sec_SEC61SEC63C_complex
   PAS_chr2-2_0036_translocate_2 → PAS_chr2-2_0036_translocate_3  (cytoplasm)

12278. PAS_chr2-2_0036_ERNG_NG_OSTC_complex ER N-glycosylation (PAS_chr2-2_0036_ERNG_NG_sec_OSTC_complex)
   (Glc)3(GlcNAc)2(Man)9(PP-Dol)1 + PAS_chr2-2_0036 → Dolichyl phosphate + PAS_chr2-2_0036_G3M9  (endoplasmic reticulum)

12279. PAS_chr2-2_0036_ERNG_FLI_NG_Cwh41p_complex ER Glycan trimming I (PAS_chr2-2_0036_ERNG_FLI_NG_sec_Cwh41p_complex)
   H2O + PAS_chr2-2_0036_G3M9 → D-Glucose + PAS_chr2-2_0036_G2M9  (endoplasmic reticulum)

12280. PAS_chr2-2_0036_ERNG_FLII_NG_Rot2p_complex ER Glycan trimming II (PAS_chr2-2_0036_ERNG_FLII_NG_sec_Rot2p_complex)
   H2O + PAS_chr2-2_0036_G2M9 → D-Glucose + PAS_chr2-2_0036_G1M9  (endoplasmic reticulum)

12281. PAS_chr2-2_0036_ERNG_FLIII_NG_Rot2p_complex ER Glycan trimming III (PAS_chr2-2_0036_ERNG_FLIII_NG_sec_Rot2p_complex)
   H2O + PAS_chr2-2_0036_G1M9 → D-Glucose + PAS_chr2-2_0036_M9  (endoplasmic reticulum)

12282. PAS_chr2-2_0036_ERNG_FLIV_NG_Mns1p_complex ER demanosylation I (PAS_chr2-2_0036_ERNG_FLIV_NG_sec_Mns1p_complex)
   H2O + PAS_chr2-2_0036_M9 → D-Mannose + PAS_chr2-2_0036_M8  (endoplasmic reticulum)

12283. PAS_chr2-2_0036_M8_COPII_TransM_ERGL1B_sec_Sec12p_Sar1p_Sec23p_Sec24p_Bet1p_Bos1p_complex Pre budding complex forming for soluble proteins (PAS_chr2-2_0036_COPII_TransM_ERGL1B_sec_Sec12p_Sar1p_Sec23p_Sec24p_Bet1p_Bos1p_complex)
   H2O + GTP + PAS_chr2-2_0036_M8 → Phosphate + H+ + GDP + PAS_chr2-2_0036_M8_COP_coated  (endoplasmic reticulum)

12284. PAS_chr2-2_0036_M8_COPII_TransM_ERGL1B_sec_Sec12p_Sar1p_Shl23p_Lst1p_Bet1p_Bos1p_complex Pre budding complex forming for soluble proteins (PAS_chr2-2_0036_COPII_TransM_ERGL1B_sec_Sec12p_Sar1p_Shl23p_Lst1p_Bet1p_Bos1p_complex)
   H2O + GTP + PAS_chr2-2_0036_M8 → Phosphate + H+ + GDP + PAS_chr2-2_0036_M8_COP_coated  (endoplasmic reticulum)

12285. PAS chr2-2 0036 M9 ERAD misfold sec Kar2p complex (PAS_chr2-2_0036_misfold_ERAD_sec_Kar2p_complex)
   15 ATP + 15 H2O + PAS_chr2-2_0036_M9 → 15 ADP + 15 Phosphate + 15 H+ + PAS_chr2-2_0036_M9_misf  (endoplasmic reticulum)

12286. PAS chr2-2 0036 M9 ERAD2B (PAS_chr2-2_0036_ERAD2B)
   PAS_chr2-2_0036_M9_misf → PAS_chr2-2_0036_M9_misf_G1  (endoplasmic reticulum)

12287. PAS_chr2-2_0036_M9_ER demanosylation_s_ERAD3A_sec_Mns1p_complex (PAS_chr2-2_0036_ERAD3A_sec_Mns1p_complex)
   H2O + PAS_chr2-2_0036_M9_misf_G1 → D-Mannose + PAS_chr2-2_0036_M9_misf_G2  (endoplasmic reticulum)

12288. PAS_chr2-2_0036_M9_ERNG_FL_NG_Htm1p_Pdi1P complex ER demanosylation (PAS_chr2-2_0036_ERAD4A_sec_Mnl1p_Pdi1p_complex)
   H2O + PAS_chr2-2_0036_M9_misf_G2 → D-Mannose + PAS_chr2-2_0036_M9_misf_G3  (endoplasmic reticulum)

12289. PAS chr2-2 0036 M9 GPImisfoldII (PAS_chr2-2_0036_ERAD5B)
   PAS_chr2-2_0036_M9_misf_G3 → PAS_chr2-2_0036_M9_misf_G4  (endoplasmic reticulum)

12290. PAS chr2-2 0036 M9 sec Ubc6p Ubc7p Hrd1p Hrd3p Der1p complex (PAS_chr2-2_0036_ERADM_sec_Ubc6p_Ubc7p_Hrd1p_Hrd3p_Der1p_complex)
   PAS_chr2-2_0036_M9_misf_G4 → PAS_chr2-2_0036_M9_misf_G5  (endoplasmic reticulum)

12291. PAS chr2-2 0036 M9 ERADM2 sec Ubc6p Ubc7p Doa10p complex (PAS_chr2-2_0036_ERADM2_sec_Ubc6p_Ubc7p_Doa10p_complex)
   PAS_chr2-2_0036_M9_misf_G4 → PAS_chr2-2_0036_M9_misf_G5  (endoplasmic reticulum)

12292. PAS chr2-2 0036 M9 cycle accumulation (PAS_chr2-2_0036_cycle_accumulation)
   PAS_chr2-2_0036_M9_misf → PAS_chr2-2_0036_M9_misf2  (endoplasmic reticulum)

12293. PAS chr2-2 0036 M9 cycle accumulation sec acc kar2p complex (PAS_chr2-2_0036_cycle_accumulation_sec_acc_Kar2p_complex)
   150 ATP + 150 H2O + PAS_chr2-2_0036_M9_misf2 → 150 ADP + 150 Phosphate + 150 H+ + PAS_chr2-2_0036_M9_misfolding_acc  (endoplasmic reticulum)

12294. PAS_chr2-2_0039_Post_translation_PSTA_sec_RAC_complex
   PAS_chr2-2_0039_peptide → PAS_chr2-2_0039_translocate_1  (cytoplasm)

12295. PAS_chr2-2_0039_Post_translation_PSTA_sec_Ssa1_Ydj1_Snl1_complex
   H2O + ATP + PAS_chr2-2_0039_translocate_1 → H+ + Phosphate + ADP + PAS_chr2-2_0039_translocate_2  (cytoplasm)

12296. PAS_chr2-2_0039_Post_translation_PSTA_sec_SEC61SEC63C_complex
   PAS_chr2-2_0039_translocate_2 → PAS_chr2-2_0039_translocate_3  (cytoplasm)

12297. PAS_chr2-2_0039_ERNG_NG_OSTC_complex ER N-glycosylation (PAS_chr2-2_0039_ERNG_NG_sec_OSTC_complex)
   (Glc)3(GlcNAc)2(Man)9(PP-Dol)1 + PAS_chr2-2_0039 → Dolichyl phosphate + PAS_chr2-2_0039_G3M9  (endoplasmic reticulum)

12298. PAS_chr2-2_0039_ERNG_FLI_NG_Cwh41p_complex ER Glycan trimming I (PAS_chr2-2_0039_ERNG_FLI_NG_sec_Cwh41p_complex)
   H2O + PAS_chr2-2_0039_G3M9 → D-Glucose + PAS_chr2-2_0039_G2M9  (endoplasmic reticulum)

12299. PAS_chr2-2_0039_ERNG_FLII_NG_Rot2p_complex ER Glycan trimming II (PAS_chr2-2_0039_ERNG_FLII_NG_sec_Rot2p_complex)
   H2O + PAS_chr2-2_0039_G2M9 → D-Glucose + PAS_chr2-2_0039_G1M9  (endoplasmic reticulum)

12300. PAS_chr2-2_0039_ERNG_FLIII_NG_Rot2p_complex ER Glycan trimming III (PAS_chr2-2_0039_ERNG_FLIII_NG_sec_Rot2p_complex)
   H2O + PAS_chr2-2_0039_G1M9 → D-Glucose + PAS_chr2-2_0039_M9  (endoplasmic reticulum)

12301. PAS_chr2-2_0039_ERNG_FLIV_NG_Mns1p_complex ER demanosylation I (PAS_chr2-2_0039_ERNG_FLIV_NG_sec_Mns1p_complex)
   H2O + PAS_chr2-2_0039_M9 → D-Mannose + PAS_chr2-2_0039_M8  (endoplasmic reticulum)

12302. PAS_chr2-2_0039_M8_COPII_TransM_ERGL1B_sec_Sec12p_Sar1p_Sec23p_Sec24p_Bet1p_Bos1p_complex Pre budding complex forming for soluble proteins (PAS_chr2-2_0039_COPII_TransM_ERGL1B_sec_Sec12p_Sar1p_Sec23p_Sec24p_Bet1p_Bos1p_complex)
   H2O + GTP + PAS_chr2-2_0039_M8 → Phosphate + H+ + GDP + PAS_chr2-2_0039_M8_COP_coated  (endoplasmic reticulum)

12303. PAS_chr2-2_0039_M8_COPII_TransM_ERGL1B_sec_Sec12p_Sar1p_Shl23p_Lst1p_Bet1p_Bos1p_complex Pre budding complex forming for soluble proteins (PAS_chr2-2_0039_COPII_TransM_ERGL1B_sec_Sec12p_Sar1p_Shl23p_Lst1p_Bet1p_Bos1p_complex)
   H2O + GTP + PAS_chr2-2_0039_M8 → Phosphate + H+ + GDP + PAS_chr2-2_0039_M8_COP_coated  (endoplasmic reticulum)

12304. PAS chr2-2 0039 M9 ERAD misfold sec Kar2p complex (PAS_chr2-2_0039_misfold_ERAD_sec_Kar2p_complex)
   14 ATP + 14 H2O + PAS_chr2-2_0039_M9 → 14 ADP + 14 Phosphate + 14 H+ + PAS_chr2-2_0039_M9_misf  (endoplasmic reticulum)

12305. PAS chr2-2 0039 M9 ERAD2B (PAS_chr2-2_0039_ERAD2B)
   PAS_chr2-2_0039_M9_misf → PAS_chr2-2_0039_M9_misf_G1  (endoplasmic reticulum)

12306. PAS_chr2-2_0039_M9_ER demanosylation_s_ERAD3A_sec_Mns1p_complex (PAS_chr2-2_0039_ERAD3A_sec_Mns1p_complex)
   H2O + PAS_chr2-2_0039_M9_misf_G1 → D-Mannose + PAS_chr2-2_0039_M9_misf_G2  (endoplasmic reticulum)

12307. PAS_chr2-2_0039_M9_ERNG_FL_NG_Htm1p_Pdi1P complex ER demanosylation (PAS_chr2-2_0039_ERAD4A_sec_Mnl1p_Pdi1p_complex)
   H2O + PAS_chr2-2_0039_M9_misf_G2 → D-Mannose + PAS_chr2-2_0039_M9_misf_G3  (endoplasmic reticulum)

12308. PAS chr2-2 0039 M9 GPImisfoldII (PAS_chr2-2_0039_ERAD5B)
   PAS_chr2-2_0039_M9_misf_G3 → PAS_chr2-2_0039_M9_misf_G4  (endoplasmic reticulum)

12309. PAS chr2-2 0039 M9 sec Ubc6p Ubc7p Hrd1p Hrd3p Der1p complex (PAS_chr2-2_0039_ERADM_sec_Ubc6p_Ubc7p_Hrd1p_Hrd3p_Der1p_complex)
   PAS_chr2-2_0039_M9_misf_G4 → PAS_chr2-2_0039_M9_misf_G5  (endoplasmic reticulum)

12310. PAS chr2-2 0039 M9 ERADM2 sec Ubc6p Ubc7p Doa10p complex (PAS_chr2-2_0039_ERADM2_sec_Ubc6p_Ubc7p_Doa10p_complex)
   PAS_chr2-2_0039_M9_misf_G4 → PAS_chr2-2_0039_M9_misf_G5  (endoplasmic reticulum)

12311. PAS chr2-2 0039 M9 cycle accumulation (PAS_chr2-2_0039_cycle_accumulation)
   PAS_chr2-2_0039_M9_misf → PAS_chr2-2_0039_M9_misf2  (endoplasmic reticulum)

12312. PAS chr2-2 0039 M9 cycle accumulation sec acc kar2p complex (PAS_chr2-2_0039_cycle_accumulation_sec_acc_Kar2p_complex)
   140 ATP + 140 H2O + PAS_chr2-2_0039_M9_misf2 → 140 ADP + 140 Phosphate + 140 H+ + PAS_chr2-2_0039_M9_misfolding_acc  (endoplasmic reticulum)

12313. PAS_chr2-2_0044_Post_translation_PSTA_sec_RAC_complex
   PAS_chr2-2_0044_peptide → PAS_chr2-2_0044_translocate_1  (cytoplasm)

12314. PAS_chr2-2_0044_Post_translation_PSTA_sec_Ssa1_Ydj1_Snl1_complex
   H2O + ATP + PAS_chr2-2_0044_translocate_1 → H+ + Phosphate + ADP + PAS_chr2-2_0044_translocate_2  (cytoplasm)

12315. PAS_chr2-2_0044_Post_translation_PSTA_sec_SEC61SEC63C_complex
   PAS_chr2-2_0044_translocate_2 → PAS_chr2-2_0044_translocate_3  (cytoplasm)

12316. PAS_chr2-2_0048_Post_translation_PSTA_sec_RAC_complex
   PAS_chr2-2_0048_peptide → PAS_chr2-2_0048_translocate_1  (cytoplasm)

12317. PAS_chr2-2_0048_Post_translation_PSTA_sec_Ssa1_Ydj1_Snl1_complex
   H2O + ATP + PAS_chr2-2_0048_translocate_1 → H+ + Phosphate + ADP + PAS_chr2-2_0048_translocate_2  (cytoplasm)

12318. PAS_chr2-2_0048_Post_translation_PSTA_sec_SEC61SEC63C_complex
   PAS_chr2-2_0048_translocate_2 → PAS_chr2-2_0048_translocate_3  (cytoplasm)

12319. PAS_chr2-2_0053 folding into c (PAS_chr2-2_0053_folding_c)
   PAS_chr2-2_0053_peptide → PAS_chr2-2_0053_folding  (cytoplasm)

12320. PAS_chr2-2_0053 Misfolding (PAS_chr2-2_0053_misfold_c)
   PAS_chr2-2_0053_folding → PAS_chr2-2_0053_misfolding  (cytoplasm)

12321. PAS_chr2-2_0053 Misfolding (PAS_chr2-2_0053_degradation_misfolding_c)
   PAS_chr2-2_0053_misfolding → PAS_chr2-2_0053_subunit  (cytoplasm)

12322. r_PAS_chr2-2_0053_subunit_degradation
   326 H2O + 326 ATP + PAS_chr2-2_0053_subunit → 326 H+ + 326 Phosphate + 10 L-Glutamine + 19 L-Glutamate + 326 ADP + 5 L-Methionine + 19 L-Serine + 9 L-Alanine + 21 L-Aspartate + 19 Glycine + 10 L-Asparagine + 12 L-Arginine + 3 L-Tryptophan + 17 L-Phenylalanine + 19 L-Lysine + 9 L-Tyrosine + 16 L-Threonine + 2 L-Cysteine + 23 L-Leucine + 4 L-Histidine + 14 L-Valine + 6 L-Proline + 15 L-Isoleucine  (cytoplasm)

12323. PAS_chr2-2_0059 folding into c (PAS_chr2-2_0059_folding_c)
   PAS_chr2-2_0059_peptide → PAS_chr2-2_0059_folding  (cytoplasm)

12324. PAS_chr2-2_0059 Misfolding (PAS_chr2-2_0059_misfold_c)
   PAS_chr2-2_0059_folding → PAS_chr2-2_0059_misfolding  (cytoplasm)

12325. PAS_chr2-2_0059 Misfolding (PAS_chr2-2_0059_degradation_misfolding_c)
   PAS_chr2-2_0059_misfolding → PAS_chr2-2_0059_subunit  (cytoplasm)

12326. r_PAS_chr2-2_0059_subunit_degradation
   197 H2O + 197 ATP + PAS_chr2-2_0059_subunit → 197 H+ + 197 Phosphate + 3 L-Glutamine + 11 L-Glutamate + 197 ADP + 4 L-Methionine + 11 L-Serine + 11 L-Alanine + 8 L-Aspartate + 12 Glycine + 5 L-Asparagine + 7 L-Arginine + 4 L-Tryptophan + 6 L-Phenylalanine + 11 L-Lysine + 5 L-Tyrosine + 8 L-Threonine + 18 L-Leucine + 2 L-Histidine + 11 L-Valine + 8 L-Proline + 8 L-Isoleucine  (cytoplasm)

12327. PAS_chr2-2_0060 folding into c (PAS_chr2-2_0060_folding_c)
   PAS_chr2-2_0060_peptide → PAS_chr2-2_0060_folding  (cytoplasm)

12328. PAS_chr2-2_0060 Misfolding (PAS_chr2-2_0060_misfold_c)
   PAS_chr2-2_0060_folding → PAS_chr2-2_0060_misfolding  (cytoplasm)

12329. PAS_chr2-2_0060 Misfolding (PAS_chr2-2_0060_degradation_misfolding_c)
   PAS_chr2-2_0060_misfolding → PAS_chr2-2_0060_subunit  (cytoplasm)

12330. r_PAS_chr2-2_0060_subunit_degradation
   1003 H2O + 1003 ATP + PAS_chr2-2_0060_subunit → 1003 H+ + 1003 Phosphate + 27 L-Glutamine + 67 L-Glutamate + 1003 ADP + 14 L-Methionine + 67 L-Serine + 38 L-Alanine + 52 L-Aspartate + 40 Glycine + 39 L-Asparagine + 53 L-Arginine + 6 L-Tryptophan + 32 L-Phenylalanine + 52 L-Lysine + 26 L-Tyrosine + 44 L-Threonine + 4 L-Cysteine + 67 L-Leucine + 15 L-Histidine + 49 L-Valine + 41 L-Proline + 40 L-Isoleucine  (cytoplasm)

12331. PAS_chr2-2_0063_Post_translation_PSTA_sec_RAC_complex
   PAS_chr2-2_0063_peptide → PAS_chr2-2_0063_translocate_1  (cytoplasm)

12332. PAS_chr2-2_0063_Post_translation_PSTA_sec_Ssa1_Ydj1_Snl1_complex
   H2O + ATP + PAS_chr2-2_0063_translocate_1 → H+ + Phosphate + ADP + PAS_chr2-2_0063_translocate_2  (cytoplasm)

12333. PAS_chr2-2_0063_Post_translation_PSTA_sec_SEC61SEC63C_complex
   PAS_chr2-2_0063_translocate_2 → PAS_chr2-2_0063_translocate_3  (cytoplasm)

12334. PAS_chr2-2_0065_Post_translation_PSTA_sec_RAC_complex
   PAS_chr2-2_0065_peptide → PAS_chr2-2_0065_translocate_1  (cytoplasm)

12335. PAS_chr2-2_0065_Post_translation_PSTA_sec_Ssa1_Ydj1_Snl1_complex
   H2O + ATP + PAS_chr2-2_0065_translocate_1 → H+ + Phosphate + ADP + PAS_chr2-2_0065_translocate_2  (cytoplasm)

12336. PAS_chr2-2_0065_Post_translation_PSTA_sec_SEC61SEC63C_complex
   PAS_chr2-2_0065_translocate_2 → PAS_chr2-2_0065_translocate_3  (cytoplasm)

12337. PAS_chr2-2_0070 folding into c (PAS_chr2-2_0070_folding_c)
   PAS_chr2-2_0070_peptide → PAS_chr2-2_0070_folding  (cytoplasm)

12338. PAS_chr2-2_0070 Misfolding (PAS_chr2-2_0070_misfold_c)
   PAS_chr2-2_0070_folding → PAS_chr2-2_0070_misfolding  (cytoplasm)

12339. PAS_chr2-2_0070 Misfolding (PAS_chr2-2_0070_degradation_misfolding_c)
   PAS_chr2-2_0070_misfolding → PAS_chr2-2_0070_subunit  (cytoplasm)

12340. r_PAS_chr2-2_0070_subunit_degradation
   386 H2O + 386 ATP + PAS_chr2-2_0070_subunit → 386 H+ + 386 Phosphate + 10 L-Glutamine + 14 L-Glutamate + 386 ADP + 9 L-Methionine + 19 L-Serine + 38 L-Alanine + 18 L-Aspartate + 25 Glycine + 8 L-Asparagine + 24 L-Arginine + 4 L-Tryptophan + 8 L-Phenylalanine + 8 L-Lysine + 5 L-Tyrosine + 10 L-Threonine + 10 L-Cysteine + 34 L-Leucine + 8 L-Histidine + 19 L-Valine + 15 L-Proline + 12 L-Isoleucine  (cytoplasm)

12341. PAS_chr2-2_0075 folding into c (PAS_chr2-2_0075_folding_c)
   PAS_chr2-2_0075_peptide → PAS_chr2-2_0075_folding  (cytoplasm)

12342. PAS_chr2-2_0075 Misfolding (PAS_chr2-2_0075_misfold_c)
   PAS_chr2-2_0075_folding → PAS_chr2-2_0075_misfolding  (cytoplasm)

12343. PAS_chr2-2_0075 Misfolding (PAS_chr2-2_0075_degradation_misfolding_c)
   PAS_chr2-2_0075_misfolding → PAS_chr2-2_0075_subunit  (cytoplasm)

12344. r_PAS_chr2-2_0075_subunit_degradation
   925 H2O + 925 ATP + PAS_chr2-2_0075_subunit → 925 H+ + 925 Phosphate + 27 L-Glutamine + 55 L-Glutamate + 925 ADP + 12 L-Methionine + 60 L-Serine + 25 L-Alanine + 42 L-Aspartate + 38 Glycine + 41 L-Asparagine + 24 L-Arginine + 9 L-Tryptophan + 39 L-Phenylalanine + 45 L-Lysine + 30 L-Tyrosine + 36 L-Threonine + 15 L-Cysteine + 66 L-Leucine + 19 L-Histidine + 46 L-Valine + 32 L-Proline + 52 L-Isoleucine  (cytoplasm)

12345. PAS_chr2-2_0076 signal peptide recognition (PAS_chr2-2_0076_co_translation_TC_sec_SRPC_complex)
   PAS_chr2-2_0076_peptide → PAS_chr2-2_0076_translocate_1  (cytoplasm)

12346. PAS_chr2-2_0076 signal peptide recognition (PAS_chr2-2_0076_co_translation_TC_sec_SRC_complex)
   PAS_chr2-2_0076_translocate_1 → PAS_chr2-2_0076_translocate_2  (cytoplasm)

12347. Biding of PAS_chr2-2_0076-SRPC-SRC to the translocator SEC61C SRCPC and SRC dissociation (PAS_chr2-2_0076_co_translation_TC_sec_SEC61C_complex)
   2 H2O + 2 GTP + PAS_chr2-2_0076_translocate_2 → H+ + 2 Phosphate + 2 GDP + PAS_chr2-2_0076_translocate_3  (cytoplasm)

12348. Biding of PAS_chr2-2_0076-SRPC-SRC to the translocator SEC61C alternative SRCPC and SRC dissociation (PAS_chr2-2_0076_co_translation_TC_sec_SSH1C_complex)
   2 H2O + 2 GTP + PAS_chr2-2_0076_translocate_2 → H+ + 2 Phosphate + 2 GDP + PAS_chr2-2_0076_translocate_3  (cytoplasm)

12349. PAS_chr2-2_0076_ERNG_NG_OSTC_complex ER N-glycosylation (PAS_chr2-2_0076_ERNG_NG_sec_OSTC_complex)
   3 (Glc)3(GlcNAc)2(Man)9(PP-Dol)1 + PAS_chr2-2_0076 → 3 Dolichyl phosphate + PAS_chr2-2_0076_G3M9  (endoplasmic reticulum)

12350. PAS_chr2-2_0076_ERNG_FLI_NG_Cwh41p_complex ER Glycan trimming I (PAS_chr2-2_0076_ERNG_FLI_NG_sec_Cwh41p_complex)
   3 H2O + PAS_chr2-2_0076_G3M9 → 3 D-Glucose + PAS_chr2-2_0076_G2M9  (endoplasmic reticulum)

12351. PAS_chr2-2_0076_ERNG_FLII_NG_Rot2p_complex ER Glycan trimming II (PAS_chr2-2_0076_ERNG_FLII_NG_sec_Rot2p_complex)
   3 H2O + PAS_chr2-2_0076_G2M9 → 3 D-Glucose + PAS_chr2-2_0076_G1M9  (endoplasmic reticulum)

12352. PAS_chr2-2_0076_ERNG_FLIII_NG_Rot2p_complex ER Glycan trimming III (PAS_chr2-2_0076_ERNG_FLIII_NG_sec_Rot2p_complex)
   3 H2O + PAS_chr2-2_0076_G1M9 → 3 D-Glucose + PAS_chr2-2_0076_M9  (endoplasmic reticulum)

12353. PAS_chr2-2_0076_ERNG_FLIV_NG_Mns1p_complex ER demanosylation I (PAS_chr2-2_0076_ERNG_FLIV_NG_sec_Mns1p_complex)
   3 H2O + PAS_chr2-2_0076_M9 → 3 D-Mannose + PAS_chr2-2_0076_M8  (endoplasmic reticulum)

12354. PAS_chr2-2_0076_M8_COPII_TransM_ERGL1B_sec_Sec12p_Sar1p_Sec23p_Sec24p_Bet1p_Bos1p_complex Pre budding complex forming for soluble proteins (PAS_chr2-2_0076_COPII_TransM_ERGL1B_sec_Sec12p_Sar1p_Sec23p_Sec24p_Bet1p_Bos1p_complex)
   H2O + GTP + PAS_chr2-2_0076_M8 → Phosphate + H+ + GDP + PAS_chr2-2_0076_M8_COP_coated  (endoplasmic reticulum)

12355. PAS_chr2-2_0076_M8_COPII_TransM_ERGL1B_sec_Sec12p_Sar1p_Shl23p_Lst1p_Bet1p_Bos1p_complex Pre budding complex forming for soluble proteins (PAS_chr2-2_0076_COPII_TransM_ERGL1B_sec_Sec12p_Sar1p_Shl23p_Lst1p_Bet1p_Bos1p_complex)
   H2O + GTP + PAS_chr2-2_0076_M8 → Phosphate + H+ + GDP + PAS_chr2-2_0076_M8_COP_coated  (endoplasmic reticulum)

12356. PAS chr2-2 0076 M9 ERAD misfold sec Kar2p complex (PAS_chr2-2_0076_misfold_ERAD_sec_Kar2p_complex)
   24 ATP + 24 H2O + PAS_chr2-2_0076_M9 → 24 ADP + 24 Phosphate + 24 H+ + PAS_chr2-2_0076_M9_misf  (endoplasmic reticulum)

12357. PAS chr2-2 0076 M9 ERAD2B (PAS_chr2-2_0076_ERAD2B)
   PAS_chr2-2_0076_M9_misf → PAS_chr2-2_0076_M9_misf_G1  (endoplasmic reticulum)

12358. PAS_chr2-2_0076_M9_ER demanosylation_s_ERAD3A_sec_Mns1p_complex (PAS_chr2-2_0076_ERAD3A_sec_Mns1p_complex)
   3 H2O + PAS_chr2-2_0076_M9_misf_G1 → 3 D-Mannose + PAS_chr2-2_0076_M9_misf_G2  (endoplasmic reticulum)

12359. PAS_chr2-2_0076_M9_ERNG_FL_NG_Htm1p_Pdi1P complex ER demanosylation (PAS_chr2-2_0076_ERAD4A_sec_Mnl1p_Pdi1p_complex)
   3 H2O + PAS_chr2-2_0076_M9_misf_G2 → 3 D-Mannose + PAS_chr2-2_0076_M9_misf_G3  (endoplasmic reticulum)

12360. PAS chr2-2 0076 M9 GPImisfoldII (PAS_chr2-2_0076_ERAD5B)
   PAS_chr2-2_0076_M9_misf_G3 → PAS_chr2-2_0076_M9_misf_G4  (endoplasmic reticulum)

12361. PAS chr2-2 0076 M9 sec Ubc6p Ubc7p Hrd1p Hrd3p Der1p complex (PAS_chr2-2_0076_ERADM_sec_Ubc6p_Ubc7p_Hrd1p_Hrd3p_Der1p_complex)
   PAS_chr2-2_0076_M9_misf_G4 → PAS_chr2-2_0076_M9_misf_G5  (endoplasmic reticulum)

12362. PAS chr2-2 0076 M9 ERADM2 sec Ubc6p Ubc7p Doa10p complex (PAS_chr2-2_0076_ERADM2_sec_Ubc6p_Ubc7p_Doa10p_complex)
   PAS_chr2-2_0076_M9_misf_G4 → PAS_chr2-2_0076_M9_misf_G5  (endoplasmic reticulum)

12363. PAS chr2-2 0076 M9 cycle accumulation (PAS_chr2-2_0076_cycle_accumulation)
   PAS_chr2-2_0076_M9_misf → PAS_chr2-2_0076_M9_misf2  (endoplasmic reticulum)

12364. PAS chr2-2 0076 M9 cycle accumulation sec acc kar2p complex (PAS_chr2-2_0076_cycle_accumulation_sec_acc_Kar2p_complex)
   240 ATP + 240 H2O + PAS_chr2-2_0076_M9_misf2 → 240 ADP + 240 Phosphate + 240 H+ + PAS_chr2-2_0076_M9_misfolding_acc  (endoplasmic reticulum)

12365. PAS_chr2-2_0084_Post_translation_PSTA_sec_RAC_complex
   PAS_chr2-2_0084_peptide → PAS_chr2-2_0084_translocate_1  (cytoplasm)

12366. PAS_chr2-2_0084_Post_translation_PSTA_sec_Ssa1_Ydj1_Snl1_complex
   H2O + ATP + PAS_chr2-2_0084_translocate_1 → H+ + Phosphate + ADP + PAS_chr2-2_0084_translocate_2  (cytoplasm)

12367. PAS_chr2-2_0084_Post_translation_PSTA_sec_SEC61SEC63C_complex
   PAS_chr2-2_0084_translocate_2 → PAS_chr2-2_0084_translocate_3  (cytoplasm)

12368. PAS_chr2-2_0084_OG_EROG_Pmt2p_Pmt5p_Pmt1p_Pmt6p_Pmt4p_complex ER O-glycosylation (PAS_chr2-2_0084_OG_EROG_sec_Pmt2p_Pmt5p_Pmt1p_Pmt6p_Pmt4p_complex)
   Dolichyl phosphate D-mannose + PAS_chr2-2_0084 → Dolichyl phosphate + PAS_chr2-2_0084_OG_M1  (endoplasmic reticulum)

12369. PAS_chr2-2_0084_OG_M1_ERNG_NG_OSTC_complex ER N-glycosylation (PAS_chr2-2_0084_ERNG_NG_sec_OSTC_complex)
   3 (Glc)3(GlcNAc)2(Man)9(PP-Dol)1 + PAS_chr2-2_0084_OG_M1 → 3 Dolichyl phosphate + PAS_chr2-2_0084_OG_M1_G3M9  (endoplasmic reticulum)

12370. PAS_chr2-2_0084_OG_M1_ERNG_FLI_NG_Cwh41p_complex ER Glycan trimming I (PAS_chr2-2_0084_ERNG_FLI_NG_sec_Cwh41p_complex)
   3 H2O + PAS_chr2-2_0084_OG_M1_G3M9 → 3 D-Glucose + PAS_chr2-2_0084_OG_M1_G2M9  (endoplasmic reticulum)

12371. PAS_chr2-2_0084_OG_M1_ERNG_FLII_NG_Rot2p_complex ER Glycan trimming II (PAS_chr2-2_0084_ERNG_FLII_NG_sec_Rot2p_complex)
   3 H2O + PAS_chr2-2_0084_OG_M1_G2M9 → 3 D-Glucose + PAS_chr2-2_0084_OG_M1_G1M9  (endoplasmic reticulum)

12372. PAS_chr2-2_0084_OG_M1_ERNG_FLIII_NG_Rot2p_complex ER Glycan trimming III (PAS_chr2-2_0084_ERNG_FLIII_NG_sec_Rot2p_complex)
   3 H2O + PAS_chr2-2_0084_OG_M1_G1M9 → 3 D-Glucose + PAS_chr2-2_0084_OG_M1_M9  (endoplasmic reticulum)

12373. PAS_chr2-2_0084_OG_M1_ERNG_FLIV_NG_Mns1p_complex ER demanosylation I (PAS_chr2-2_0084_ERNG_FLIV_NG_sec_Mns1p_complex)
   3 H2O + PAS_chr2-2_0084_OG_M1_M9 → 3 D-Mannose + PAS_chr2-2_0084_OG_M1_M8  (endoplasmic reticulum)

12374. PAS_chr2-2_0084_OG_M1_M8_COPII_TransM_ERGL1B_sec_Sec12p_Sar1p_Sec23p_Sec24p_Bet1p_Bos1p_complex Pre budding complex forming for soluble proteins (PAS_chr2-2_0084_COPII_TransM_ERGL1B_sec_Sec12p_Sar1p_Sec23p_Sec24p_Bet1p_Bos1p_complex)
   H2O + GTP + PAS_chr2-2_0084_OG_M1_M8 → Phosphate + H+ + GDP + PAS_chr2-2_0084_OG_M1_M8_COP_coated  (endoplasmic reticulum)

12375. PAS_chr2-2_0084_OG_M1_M8_COPII_TransM_ERGL1B_sec_Sec12p_Sar1p_Shl23p_Lst1p_Bet1p_Bos1p_complex Pre budding complex forming for soluble proteins (PAS_chr2-2_0084_COPII_TransM_ERGL1B_sec_Sec12p_Sar1p_Shl23p_Lst1p_Bet1p_Bos1p_complex)
   H2O + GTP + PAS_chr2-2_0084_OG_M1_M8 → Phosphate + H+ + GDP + PAS_chr2-2_0084_OG_M1_M8_COP_coated  (endoplasmic reticulum)

12376. PAS chr2-2 0084 OG M1 M9 ERAD misfold sec Kar2p complex (PAS_chr2-2_0084_misfold_ERAD_sec_Kar2p_complex)
   13 ATP + 13 H2O + PAS_chr2-2_0084_OG_M1_M9 → 13 ADP + 13 Phosphate + 13 H+ + PAS_chr2-2_0084_OG_M1_M9_misf  (endoplasmic reticulum)

12377. PAS chr2-2 0084 OG M1 M9 ERAD2B (PAS_chr2-2_0084_ERAD2B)
   PAS_chr2-2_0084_OG_M1_M9_misf → PAS_chr2-2_0084_OG_M1_M9_misf_G1  (endoplasmic reticulum)

12378. PAS_chr2-2_0084_OG_M1_M9_ER demanosylation_s_ERAD3A_sec_Mns1p_complex (PAS_chr2-2_0084_ERAD3A_sec_Mns1p_complex)
   3 H2O + PAS_chr2-2_0084_OG_M1_M9_misf_G1 → 3 D-Mannose + PAS_chr2-2_0084_OG_M1_M9_misf_G2  (endoplasmic reticulum)